Sulfur metabolism in Stomatobaculum longum
Subsystem of 796942.0 (lanl/friendlyNets), a genome-scale metabolic model of Stomatobaculum longum. It holds 3 reactions and 1 gene.
The model file names no subsystems; reactions are grouped by the subsystem or pathway that their identifiers have in BiGG, VMH, KEGG or MetaCyc, so a group may be only a fragment of its pathway.

1. adenosine 3',5'-bisphosphate,sulfite:oxidized-thioredoxin oxidoreductase (3'-phosphoadenosine-5'-phosphosulfate -forming), EC 1.8.4.8
   3-phosphoadenylylsulfate + trdrd → Adenosine 3-5-bisphosphate + H+ + Sulfite + trdox  (cytosol)
   Genes: EHO16045.1

2. Sulfite:oxygen oxidoreductase, EC 1.8.3.1
   H2O + O2 + Sulfite → H2O2 + Sulfate + H+  (cytosol)

3. hydrogen-sulfide:NADP+ oxidoreductase, EC 1.8.1.2, 1.8.2.2
   3 H2O + 3 NADP + H2S → 3 NADPH + 3 H+ + Sulfite  (cytosol)